Glyoxylate and dicarboxylate metabolism in Lactobacillus sp. UMNPBX9
Subsystem of Lactobacillus sp. UMNPBX9 (Tjmoutinho/Lactobacillus), a genome-scale metabolic model of Lactobacillus sp. UMNPBX9. It holds 4 reactions and 4 genes.
The model file names no subsystems; reactions are grouped by the subsystem or pathway that their identifiers have in BiGG, VMH, KEGG or MetaCyc, so a group may be only a fragment of its pathway.

- NAD + Glycerate <-> NADH + H+ + Tartronate semialdehyde in the cytosol. (R)-Glycerate:NAD+ oxidoreductase (EC 1.1.1.60), encoded by (2042038_._3_._peg_._1260 or 2042038_._3_._peg_._1484) or (2042038_._3_._peg_._1260 or 2042038_._3_._peg_._1484).
- NADP + Glycerate <-> NADPH + H+ + Tartronate semialdehyde in the cytosol. (R)-Glycerate:NADP+ oxidoreductase (EC 1.1.1.60), encoded by (2042038_._3_._peg_._1260 or 2042038_._3_._peg_._1484) or (2042038_._3_._peg_._1260 or 2042038_._3_._peg_._1484).
- NAD + Glycine + Tetrahydrofolate <-> NADH + CO2 + NH3 + 5-10-Methylenetetrahydrofolate in the cytosol. glycine synthase (EC 1.4.4.2, 1.8.1.4, 2.1.2.10), encoded by 2042038_._3_._peg_._417.
- H2O + 2-Phosphoglycolate -> Phosphate + Glycolate in the cytosol. 2-Phosphoglycolate phosphohydrolase (EC 3.1.3.18), encoded by 2042038_._3_._peg_._2003.

Genes: 2042038_._3_._peg_._1260, 2042038_._3_._peg_._1484, 2042038_._3_._peg_._417, 2042038_._3_._peg_._2003